Organism: Homo sapiens
Category: Metabolic

Summary:
A triglyceride (TG, triacylglycerol, TAG, or triacylglyceride) is an ester derived from glycerol and three fatty acids. Triglycerides are the main constituents of body fat in humans and other animals, as well as vegetable fat. They are also present in the blood to enable the bidirectional transference of adipose fat and blood glucose from the liver, and are a major component of human skin oils. (Wikipedia) De novo biosynthesis of triglycerides is also known as the phosphatidic acid pathway, and it is mainly associated with the liver and adipose tissue. All membrane-localized enzymes are coloured dark green in the image. First, dihydroxyacetone phosphate (or glycerone phosphate) from glycolysis is used by the cytosolic enzyme glycerol-3-phosphate dehydrogenase [NAD(+)] to synthesize sn-glycerol 3-phosphate. Second, the mitochondrial outer membrane enzyme glycerol-3-phosphate acyltransferase esterifies an acyl-group to the sn-1 position of sn-glycerol 3-phosphate to form 1-acyl-sn-glycerol 3-phosphate (lysophosphatidic acid or LPA). The next three steps are localized to the endoplasmic reticulum membrane. The enzyme 1-acyl-sn-glycerol-3-phosphate acyltransferase converts LPA into phosphatidic acid (1,2-diacyl-sn-glycerol 3-phosphate) by esterifying an acyl-group to the sn-2 position of the glycerol backbone. Next, magnesium-dependent phosphatidate phosphatase catalyzes the conversion of phosphatidic acid into diacylglycerol. Last, the enzyme diacylglycerol O-acyltransferase synthesizes triacylglycerol from diacylglycerol and a fatty acyl-CoA.

Proteins:
Glycerol-3-phosphate acyltransferase 1, mitochondrial (GPAM, Q9HCL2); Glycerol-3-phosphate dehydrogenase [NAD(+)], cytoplasmic (GPD1, P21695); 1-acyl-sn-glycerol-3-phosphate acyltransferase alpha (AGPAT1, Q99943); Diacylglycerol O-acyltransferase 1 (DGAT1, O75907); Phosphatidate phosphatase LPIN1 (LPIN1, Q14693)

Metabolites:
Arachidonyl-CoA; Coenzyme A; DG(24:0/20:4(5Z,8Z,11Z,14Z)/0:0); Dihydroxyacetone phosphate; Glycerol 3-phosphate; Hydrogen Ion; LPA(24:0/0:0); Myristoleoyl-CoA; NAD; NADH; PA(24:0/20:4(5Z,8Z,11Z,14Z)); Phosphate; TG(24:0/20:4(5Z,8Z,11Z,14Z)/14:1(9Z)); Tetracosanoyl-CoA; Water

Steps:
1. NADH + Dihydroxyacetone phosphate + Hydrogen Ion => NAD + Glycerol 3-phosphate; catalyst: Glycerol-3-phosphate dehydrogenase [NAD(+)], cytoplasmic (GPD1)
2. Tetracosanoyl-CoA + Glycerol 3-phosphate => Coenzyme A + LPA(24:0/0:0); catalyst: Glycerol-3-phosphate acyltransferase 1, mitochondrial (GPAM)
3. Arachidonyl-CoA + LPA(24:0/0:0) => Coenzyme A + PA(24:0/20:4(5Z,8Z,11Z,14Z)); catalyst: 1-acyl-sn-glycerol-3-phosphate acyltransferase alpha (AGPAT1)
4. Water + PA(24:0/20:4(5Z,8Z,11Z,14Z)) => DG(24:0/20:4(5Z,8Z,11Z,14Z)/0:0) + Phosphate; catalyst: Phosphatidate phosphatase LPIN1 (LPIN1)
5. Myristoleoyl-CoA + DG(24:0/20:4(5Z,8Z,11Z,14Z)/0:0) => Coenzyme A + TG(24:0/20:4(5Z,8Z,11Z,14Z)/14:1(9Z)); catalyst: Diacylglycerol O-acyltransferase 1 (DGAT1)

Linked pathways:
Glycolysis via Dihydroxyacetone phosphate

References:
PMID 18238778, PMID 21873652, PMID 16214399, PMID 8944226, PMID 24549054, PMID 7772607, PMID 14702039, PMID 17974005

Pathway: De Novo Triacylglycerol Biosynthesis TG(24:0/20:4(5Z,8Z,11Z,14Z)/14:1(9Z)) (SMP0020430, PW021305)